itaconate degradation in an organism or community that the file does not name
Subsystem of Oscillatoria-nigro-viridis (paromita98/RECONSTRUCTION-OF-GENOME-SCALE-METABOLIC-MODEL), a genome-scale metabolic model of an organism or community that the file does not name. It holds 4 reactions.

reaction | equation | compartment | EC | gene rule | PMID
Succinate:CoA ligase (GDP-forming) | CoA + GTP + Succinate -> Phosphate + GDP + Succinyl-CoA | cytosol | 6.2.1.4 | - | -
Succinate:CoA ligase (IDP-forming) | CoA + Succinate + ITP -> Phosphate + Succinyl-CoA + IDP | cytosol | 6.2.1.4 | - | -
Itaconate:CoA ligase (IDP-forming) | H+ + CoA + ITP + Itaconate <-> Phosphate + IDP + Itaconyl-CoA | cytosol | 6.2.1.4 | - | -
Itaconate:CoA ligase (GDP-forming) | H+ + CoA + GTP + Itaconate <-> Phosphate + GDP + Itaconyl-CoA | cytosol | 6.2.1.4 | - | -